# Propanoate metabolism - Helicobacter pylori OK310
KEGG pathway hpyl00640
Organism: Helicobacter pylori OK310 (Prokaryotes > Bacteria > Campylobacterota > Helicobacter)
Genes are placed on KEGG's reference pathway by orthology. The organism may not use every step.
Class: Metabolism > Carbohydrate metabolism

[Reactions]
(Z)-But-2-ene-1,2,3-tricarboxylate <=> (2S,3R)-3-Hydroxybutane-1,2,3-tricarboxylate. (2S,3R)-3-Hydroxybutane-1,2,3-tricarboxylate <=> (Z)-But-2-ene-1,2,3-tricarboxylate + H2O (R04425, EC 4.2.1.99). Catalysed by aconitate hydratase 2 / 2-methylisocitrate dehydratase: acnB (HPOK310_0564).
Propanoyl-CoA <=> Propionyladenylate. Propionyladenylate + CoA <=> AMP + Propanoyl-CoA (R00926, EC 6.2.1.1). Catalysed by acetyl-CoA synthetase: acoE (HPOK310_0405).
Propionyladenylate <=> Propanoate. ATP + Propanoate <=> Diphosphate + Propionyladenylate (R01354, EC 6.2.1.1). Catalysed by acetyl-CoA synthetase: acoE.
Propanoyl-CoA => 2-Oxobutanoate. 2 Oxidized ferredoxin + 2-Oxobutanoate + CoA <=> 2 Reduced ferredoxin + Propanoyl-CoA + CO2 + 2 H+ (R01199, EC 1.2.7.1). Catalysed by pyruvate ferredoxin oxidoreductase alpha subunit: porA (HPOK310_1007); pyruvate ferredoxin oxidoreductase beta subunit: porB (HPOK310_1008); pyruvate ferredoxin oxidoreductase delta subunit: porD (HPOK310_1006); pyruvate ferredoxin oxidoreductase gamma subunit: porG (HPOK310_1005).
Propanoyl phosphate <=> Propanoyl-CoA. Propanoyl-CoA + Orthophosphate <=> Propanoyl phosphate + CoA (R00921, EC 2.3.1.8). Catalysed by phosphate acetyltransferase: HPOK310_0857.
Propanoate <=> Propanoyl phosphate. ATP + Propanoate <=> ADP + Propanoyl phosphate (R01353, EC 2.7.2.1). Catalysed by acetate kinase: HPOK310_0856.
Acetyl-CoA => Malonyl-CoA. ATP + Acetyl-CoA + HCO3- <=> ADP + Orthophosphate + Malonyl-CoA (R00742, EC 6.4.1.2). Catalysed by acetyl-CoA carboxylase, biotin carboxylase subunit: accC (HPOK310_0982); acetyl-CoA carboxylase carboxyl transferase subunit alpha: accA (HPOK310_0778); acetyl-CoA carboxylase carboxyl transferase subunit beta: accD (HPOK310_0900); acetyl-CoA carboxylase biotin carboxyl carrier protein: accB (HPOK310_0981).

[Compounds on the reference map, across all species]
Acetyl-CoA; Succinate; Thiamin diphosphate; Malonyl-CoA; Succinyl-CoA; beta-Alanine; Propanoyl-CoA; 2-Oxobutanoate; Glycerone phosphate; Propanoate; (S)-Lactate; 3-Oxopropanoate; (S)-Lactaldehyde; Propanal; Acrylic acid; Methylglyoxal; Propane-1,2-diol; (S)-Methylmalonyl-CoA; Propynoate; Lactoyl-CoA; Propenoyl-CoA; 3-Hydroxypropanoate; (R)-Methylmalonyl-CoA; Methylmalonate; 2-Methylcitrate; beta-Alanyl-CoA; Propanoyl phosphate; (Z)-But-2-ene-1,2,3-tricarboxylate; (2S,3R)-3-Hydroxybutane-1,2,3-tricarboxylate; Hydroxyacetone; 3-Hydroxypropionyl-CoA; Propane-1-ol; Propionyladenylate; 2-Hydroxybutanoic acid; 3-Oxopropionyl-CoA; (S)-Methylmalonate semialdehyde; Enzyme N6-(lipoyl)lysine; Enzyme N6-(dihydrolipoyl)lysine; 2-(alpha-Hydroxypropyl)thiamine diphosphate; Enzyme N6-(S-propyldihydrolipoyl)lysine; 2-Methyl-trans-aconitate

[Related pathways]
Glycolysis / Gluconeogenesis; Citrate cycle (TCA cycle); Glycine, serine and threonine metabolism; Cysteine and methionine metabolism; Valine, leucine and isoleucine degradation; beta-Alanine metabolism; Pyruvate metabolism; Pantothenate and CoA biosynthesis
